2014_06_16_model (marichards/methanococcus): Nitrogen metabolism
Organism: an organism or community that the file does not name
3 reactions and 5 genes.
The model file names no subsystems; reactions are grouped by the subsystem or pathway that their identifiers have in BiGG, VMH, KEGG or MetaCyc, so a group may be only a fragment of its pathway.

reaction | equation | compartment | EC | gene rule | PMID
reduced ferredoxin:dinitrogen oxidoreductase (ATP-hydrolysing) | 2 H + 16 H2O + 16 ATP + 8 Reducedferredoxin + N2 <-> 16 Phosphate + 16 ADP + 2 NH3 + 8 Oxidizedferredoxin + H2 | cytosol | 1.18.6.1 | mmp0853 or mmp0856 or mmp0857 | -
carbamate hydro-lyase | 2 H + Carbamate <-> CO2 + NH3 | cytosol | 3.5.1.110, 4.2.1.104 | - | -
Carbonic acid hydro-lyase | CO2 + H2O -> H + H2CO3 | cytosol | 4.2.1.1 | mmp1299 or mmp0049 | -

Genes: mmp0853, mmp0856, mmp0857, mmp1299, mmp0049